Riboflavin metabolism - Shewanella sp. LC6
KEGG pathway shen00740
Organism: Shewanella sp. LC6 (Prokaryotes > Bacteria > other Gammaproteobacteria > Alteromonadales)
Genes are placed on KEGG's reference pathway by orthology. The organism may not use every step.
Only part of this genome's gene assignments is listed here.
Class: Metabolism > Metabolism of cofactors and vitamins

## Reactions
- GTP => 2,5-Diamino-6-(5-phospho-D-ribosylamino)pyrimidin-4(3H)-one. GTP + 4 H2O <=> Formate + 2,5-Diamino-6-(5-phospho-D-ribosylamino)pyrimidin-4(3H)-one + 2 Orthophosphate (R00425, EC 3.5.4.25). Catalysed by GTP cyclohydrolase II: ribA (FJD32_009040).
- 5-Amino-6-(1-D-ribitylamino)uracil + L-3,4-Dihydroxybutan-2-one 4-phosphate => 6,7-Dimethyl-8-(D-ribityl)lumazine. 5-Amino-6-(1-D-ribitylamino)uracil + L-3,4-Dihydroxybutan-2-one 4-phosphate <=> 6,7-Dimethyl-8-(D-ribityl)lumazine + 2 H2O + Orthophosphate (R04457, EC 2.5.1.78). Catalysed by 6,7-dimethyl-8-ribityllumazine synthase: ribE (FJD32_006025).
